One subsystem of protein (wtscott31/megasphaera-mjr8396c-gem), a genome-scale metabolic model of an organism or community that the file does not name: 9 reactions and 2 genes.

reaction | equation | compartment | EC | gene rule | PMID
L-Aspartate:2-oxoglutarate aminotransferase | 2-Oxoglutarate + L-Aspartate <-> L-Glutamate + Oxaloacetate | cytosol | 2.6.1.1, 2.6.1.57, 2.6.1.27 | WP_038443973.1 or WP_173401851.1 | -
L-Tryptophan:2-oxoglutarate aminotransferase | 2-Oxoglutarate + L-Tryptophan <-> L-Glutamate + Indolepyruvate | cytosol | 2.6.1.1, 2.6.1.57, 2.6.1.27 | WP_038443973.1 or WP_173401851.1 | -
L-Phenylalanine:2-oxoglutarate aminotransferase | 2-Oxoglutarate + L-Phenylalanine <-> L-Glutamate + Phenylpyruvate | cytosol | 2.6.1.1, 2.6.1.57, 2.6.1.27 | WP_038443973.1 or WP_173401851.1 | -
L-Tyrosine:2-oxoglutarate aminotransferase | 2-Oxoglutarate + L-Tyrosine <-> L-Glutamate + p-hydroxyphenylpyruvate | cytosol | 2.6.1.1, 2.6.1.57, 2.6.1.27 | WP_038443973.1 or WP_173401851.1 | -
L-Cysteine:2-oxoglutarate aminotransferase | 2-Oxoglutarate + L-Cysteine <-> L-Glutamate + Mercaptopyruvate | cytosol | 2.6.1.1, 2.6.1.57, 2.6.1.27 | WP_038443973.1 or WP_173401851.1 | -
L-Cysteate:2-oxoglutarate aminotransferase | 2-Oxoglutarate + L-Cysteate <-> L-Glutamate + 3-Sulfopyruvate | cytosol | 2.6.1.1, 2.6.1.57, 2.6.1.27 | WP_038443973.1 or WP_173401851.1 | -
3-Sulfino-L-alanine:2-oxoglutarate aminotransferase | 2-Oxoglutarate + 3-Sulfinoalanine <-> L-Glutamate + 3-Sulfinopyruvate | cytosol | 2.6.1.1, 2.6.1.57, 2.6.1.27 | WP_038443973.1 or WP_173401851.1 | -
5-Hydroxy-L-tryptophan:2-oxoglutarate aminotransferase | 2-Oxoglutarate + 5-Hydroxy-L-tryptophan <-> L-Glutamate + 5-Hydroxyindolepyruvate | cytosol | 2.6.1.1, 2.6.1.57, 2.6.1.27 | WP_038443973.1 or WP_173401851.1 | -
L-erythro-4-Hydroxyglutamate:2-oxoglutarate aminotransferase | 2-Oxoglutarate + (2S,4R)-2-amino-4-hydroxypentanedioate <-> L-Glutamate + (2R)-2-hydroxy-4-oxopentanedioate | cytosol | 2.6.1.1, 2.6.1.57, 2.6.1.27 | WP_038443973.1 or WP_173401851.1 | -

Genes: WP_038443973.1, WP_173401851.1

Subsystem: L-tryptophan degradation IV (via indole-3-lactate)